Purine and Pyrimidine Biosynthesis in Escherichia coli str. K-12 substr. MG1655
Subsystem of eciML1515-basic (HanhanXioyoge/ECOMAP), a genome-scale metabolic model of Escherichia coli str. K-12 substr. MG1655. It holds 39 reactions and 25 genes.
The model file names no subsystems; reactions are grouped by the subsystem or pathway that their identifiers have in BiGG, VMH, KEGG or MetaCyc, so a group may be only a fragment of its pathway.

1. Aspartate carbamoyltransferase (ASPCT), EC 2.1.3.2
   L-Aspartate + Carbamoyl phosphate + 0.022933 prot_pool -> N-Carbamoyl-L-aspartate + H+ + Phosphate  (cytosol)
   Genes: (pyrI [b4244] and pyrB [b4245]) or pyrB [b4245]

2. Dihydroorotase (reversible) (DHORTS_REV), EC 3.5.2.3
   N-Carbamoyl-L-aspartate + H+ + 0.225684 prot_pool -> (S)-Dihydroorotate + H2O  (cytosol)
   Genes: pyrC [b1062]

3. Dihydoorotic acid dehydrogenase (quinone8) (DHORD2)
   (S)-Dihydroorotate + Ubiquinone-8 + 0.118782 prot_pool -> Orotate + Ubiquinol-8  (cytosol)
   Genes: pyrD [b0945]

4. Orotate phosphoribosyltransferase (reversible) (ORPT_REV), EC 2.4.2.10
   Orotate + 5-Phospho-alpha-D-ribose 1-diphosphate + 0.606147 prot_pool -> Orotidine 5'-phosphate + Diphosphate  (cytosol)
   Genes: pyrE [b3642]

5. Orotidine-5'-phosphate decarboxylase (OMPDC), EC 4.1.1.23
   H+ + Orotidine 5'-phosphate + 0.174272 prot_pool -> CO2 + UMP  (cytosol)
   Genes: pyrF [b1281]

6. Orotate phosphoribosyltransferase (ORPT), EC 2.4.2.10
   Orotidine 5'-phosphate + Diphosphate + 2.51784 prot_pool -> Orotate + 5-Phospho-alpha-D-ribose 1-diphosphate  (cytosol)
   Genes: pyrE [b3642]

7. Glutamine phosphoribosyldiphosphate amidotransferase (GLUPRT), EC 2.4.2.14
   L-Glutamine + H2O + 5-Phospho-alpha-D-ribose 1-diphosphate + 0.244359 prot_pool -> L-Glutamate + Diphosphate + 5-Phospho-beta-D-ribosylamine  (cytosol)
   Genes: purF [b2312]

8. Phosphoribosylglycinamide synthase (PRAGSr), EC 6.3.4.13
   ATP + Glycine + 5-Phospho-beta-D-ribosylamine + 0.822413 prot_pool -> ADP + N1-(5-Phospho-D-ribosyl)glycinamide + H+ + Phosphate  (cytosol)
   Genes: purD [b4005]

9. Phosphoribosylglycinamide formyltransferase (GARFT), EC 2.1.2.2
   10-Formyltetrahydrofolate + N1-(5-Phospho-D-ribosyl)glycinamide + 0.161375 prot_pool -> N2-Formyl-N1-(5-phospho-D-ribosyl)glycinamide + H+ + 5,6,7,8-Tetrahydrofolate  (cytosol)
   Genes: purN [b2500]

10. Phosphoribosylglycinamide formyltransferase (reversible) (GARFT_REV), EC 2.1.2.2
   N2-Formyl-N1-(5-phospho-D-ribosyl)glycinamide + H+ + 5,6,7,8-Tetrahydrofolate + 0.161375 prot_pool -> 10-Formyltetrahydrofolate + N1-(5-Phospho-D-ribosyl)glycinamide  (cytosol)
   Genes: purN [b2500]

11. Phosphoribosylaminoimidazolecarboxamide formyltransferase (AICART), EC 2.1.2.3
   10-Formyltetrahydrofolate + 5-Amino-1-(5-Phospho-D-ribosyl)imidazole-4-carboxamide + 12.2341 prot_pool -> 5-Formamido-1-(5-phospho-D-ribosyl)imidazole-4-carboxamide + 5,6,7,8-Tetrahydrofolate  (cytosol)
   Genes: purH [b4006]

12. Phosphoribosylaminoimidazolecarboxamide formyltransferase (reversible) (AICART_REV), EC 2.1.2.3
   5-Formamido-1-(5-phospho-D-ribosyl)imidazole-4-carboxamide + 5,6,7,8-Tetrahydrofolate + 4.38698 prot_pool -> 10-Formyltetrahydrofolate + 5-Amino-1-(5-Phospho-D-ribosyl)imidazole-4-carboxamide  (cytosol)
   Genes: purH [b4006]

13. Adenylosuccinate lyase (reversible) (ADSL2r_REV), EC 4.3.2.2
   5-Amino-1-(5-Phospho-D-ribosyl)imidazole-4-carboxamide + Fumarate + 4.93707 prot_pool -> (S)-2-[5-Amino-1-(5-phospho-D-ribosyl)imidazole-4-carboxamido]succinate  (cytosol)
   Genes: purB [b1131]

14. Adenylosuccinate lyase (ADSL2r), EC 4.3.2.2
   (S)-2-[5-Amino-1-(5-phospho-D-ribosyl)imidazole-4-carboxamido]succinate + 0.260792 prot_pool -> 5-Amino-1-(5-Phospho-D-ribosyl)imidazole-4-carboxamide + Fumarate  (cytosol)
   Genes: purB [b1131]

15. Adenylsuccinate lyase (reversible) (ADSL1r_REV), EC 4.3.2.2
   AMP + Fumarate + 4.93707 prot_pool -> N6-(1,2-Dicarboxyethyl)-AMP  (cytosol)
   Genes: purB [b1131]

16. Adenylsuccinate lyase (ADSL1r), EC 4.3.2.2
   N6-(1,2-Dicarboxyethyl)-AMP + 0.260792 prot_pool -> AMP + Fumarate  (cytosol)
   Genes: purB [b1131]

17. Fumarate dependent DHORD (DHORDfum), EC 1.3.98.1
   (S)-Dihydroorotate + Fumarate -> Orotate + Succinate  (cytosol)

18. IMP cyclohydrolase (reversible) (IMPC_REV), EC 2.1.2.3, 3.5.4.10
   5-Formamido-1-(5-phospho-D-ribosyl)imidazole-4-carboxamide + 1.85171 prot_pool -> H2O + IMP  (cytosol)
   Genes: purH [b4006]

19. Adenylosuccinate synthase (ADSS), EC 6.3.4.4
   L-Aspartate + GTP + IMP + 4.47326 prot_pool -> N6-(1,2-Dicarboxyethyl)-AMP + GDP + 2 H+ + Phosphate  (cytosol)
   Genes: purA [b4177]

20. IMP cyclohydrolase (IMPC), EC 2.1.2.3, 3.5.4.10
   H2O + IMP + 1.85171 prot_pool -> 5-Formamido-1-(5-phospho-D-ribosyl)imidazole-4-carboxamide  (cytosol)
   Genes: purH [b4006]

21. IMP dehydrogenase (IMPD), EC 1.1.1.205
   H2O + IMP + NAD+ + 1.11158 prot_pool -> H+ + NADH + Xanthosine 5'-phosphate  (cytosol)
   Genes: guaB [b2508]

22. GMP synthase (GMPS), EC 6.3.5.2
   ATP + Ammonium + Xanthosine 5'-phosphate + 6.81997 prot_pool -> AMP + GMP + 2 H+ + Diphosphate  (cytosol)
   Genes: guaA [b2507]

23. GMP reductase (GMPR), EC 1.7.1.7
   GMP + 2 H+ + NADPH + 37.0873 prot_pool -> IMP + NADP+ + Ammonium  (cytosol)
   Genes: guaC [b0104]

24. GMP synthase (GMPS2), EC 6.3.5.2
   ATP + L-Glutamine + H2O + Xanthosine 5'-phosphate + 1.18976 prot_pool -> AMP + L-Glutamate + GMP + 2 H+ + Diphosphate  (cytosol)
   Genes: guaA [b2507]

25. GAR transformylase-T (GART), EC 2.1.2.-
   ATP + Formate + N1-(5-Phospho-D-ribosyl)glycinamide + 0.680941 prot_pool -> ADP + N2-Formyl-N1-(5-phospho-D-ribosyl)glycinamide + H+ + Phosphate  (cytosol)
   Genes: purT [b1849]

26. Phosphoribosylformylglycinamidine synthase (PRFGS), EC 6.3.5.3
   ATP + N2-Formyl-N1-(5-phospho-D-ribosyl)glycinamide + L-Glutamine + H2O + 785.572 prot_pool -> ADP + 2-(Formamido)-N1-(5-phospho-D-ribosyl)acetamidine + L-Glutamate + H+ + Phosphate  (cytosol)
   Genes: purL [b2557]

27. Phosphoribosylaminoimidazole synthase (PRAIS), EC 6.3.3.1
   ATP + 2-(Formamido)-N1-(5-phospho-D-ribosyl)acetamidine + 2.55723 prot_pool -> ADP + 5-amino-1-(5-phospho-D-ribosyl)imidazole + 2 H+ + Phosphate  (cytosol)
   Genes: purM [b2499]

28. Phosphoribosylaminoimidazole carboxylase (AIRC2), EC 6.3.4.18
   5-amino-1-(5-phospho-D-ribosyl)imidazole + ATP + Bicarbonate + 1.85786 prot_pool -> 5-phosphoribosyl-5-carboxyaminoimidazole + ADP + H+ + Phosphate  (cytosol)
   Genes: purK [b0522]

29. Phosphoribosylaminoimidazole carboxylase (mutase rxn) (reversible) (AIRC3_REV), EC 5.4.99.18
   5-phosphoribosyl-5-carboxyaminoimidazole + 0.316595 prot_pool -> 5-amino-1-(5-phospho-D-ribosyl)imidazole-4-carboxylate  (cytosol)
   Genes: purE [b0523]

30. Phosphoribosylaminoimidazole carboxylase (mutase rxn) (AIRC3), EC 5.4.99.18
   5-amino-1-(5-phospho-D-ribosyl)imidazole-4-carboxylate + 0.317615 prot_pool -> 5-phosphoribosyl-5-carboxyaminoimidazole  (cytosol)
   Genes: purE [b0523]

31. Phosphoribosylaminoimidazolesuccinocarboxamide synthase (PRASCSi), EC 6.3.2.6
   5-amino-1-(5-phospho-D-ribosyl)imidazole-4-carboxylate + L-Aspartate + ATP + 0.0968563 prot_pool -> (S)-2-[5-Amino-1-(5-phospho-D-ribosyl)imidazole-4-carboxamido]succinate + ADP + H+ + Phosphate  (cytosol)
   Genes: purC [b2476]

32. Phosphoribosylglycinamide synthase (reversible) (PRAGSr_REV), EC 6.3.4.13
   ADP + N1-(5-Phospho-D-ribosyl)glycinamide + H+ + Phosphate + 0.822413 prot_pool -> ATP + Glycine + 5-Phospho-beta-D-ribosylamine  (cytosol)
   Genes: purD [b4005]

33. Dihydroorotic acid (menaquinone-8) (DHORD5)
   (S)-Dihydroorotate + Menaquinone 8 + 0.118782 prot_pool -> Menaquinol 8 + Orotate  (cytosol)
   Genes: pyrD [b0945]

34. Dihydroorotase (DHORTS), EC 3.5.2.3
   (S)-Dihydroorotate + H2O + 1.25811 prot_pool -> N-Carbamoyl-L-aspartate + H+  (cytosol)
   Genes: pyrC [b1062]

35. CTP synthase (glutamine) (CTPS2), EC 6.3.4.2
   ATP + L-Glutamine + H2O + UTP + 5.6306 prot_pool -> ADP + CTP + L-Glutamate + 2 H+ + Phosphate  (cytosol)
   Genes: pyrG [b2780]

36. Purine Nucleoside Phorphoramidase (PNSPA)
   GMP-N-?-(N-?-acetyl lysine methyl ester) 5'-phosphoramidate + H2O + 3.28398 prot_pool -> GMP + N-?-acetyl lysine methyl ester  (cytosol)
   Genes: hinT [b1103]

37. Pseudouridine kinase (PSURIK)
   ATP + Pseudouridine + 0.00100063 prot_pool -> ADP + H+ + Pseudouridine 5 phosphate  (cytosol)
   Genes: psuK [b2166]

38. YUMP synthetase (reversible) (YUMPS_REV)
   H2O + Pseudouridine 5 phosphate + 1097.44 prot_pool -> Alpha-D-Ribose 5-phosphate + Uracil  (cytosol)
   Genes: psuG [b2165]

39. YUMP synthetase (YUMPS)
   Alpha-D-Ribose 5-phosphate + Uracil + 1097.44 prot_pool -> H2O + Pseudouridine 5 phosphate  (cytosol)
   Genes: psuG [b2165]